# C5-Branched dibasic acid metabolism - Streptococcus pneumoniae SPN034156 (serotype 3)
KEGG pathway spne00660
Organism: Streptococcus pneumoniae SPN034156 (serotype 3) (Prokaryotes > Bacteria > Bacilli > Streptococcus)
The steps and any description are KEGG's general ones. This genome's genes are matched to them by orthology.
Class: Metabolism > Carbohydrate metabolism

Reactions:
  (R)-2-Methylmalate <=> 2-Methylmaleate. (R)-2-Methylmalate <=> 2-Methylmaleate + H2O (R03896, EC 4.2.1.35). Catalysed by 3-isopropylmalate/(R)-2-methylmalate dehydratase small subunit: SPN034156_02100.
  2-Methylmaleate <=> D-erythro-3-Methylmalate. 2-Methylmaleate + H2O <=> D-erythro-3-Methylmalate (R03898, EC 4.2.1.35). Catalysed by 3-isopropylmalate/(R)-2-methylmalate dehydratase small subunit: SPN034156_02100.
  Pyruvate => (S)-2-Acetolactate. (S)-2-Acetolactate + CO2 <=> 2 Pyruvate (R00226, EC 2.2.1.6). Catalysed by acetolactate synthase I/II/III large subunit: alsS (SPN034156_14830); acetolactate synthase I/III small subunit: ilvH (SPN034156_14840).
  (S)-2-Acetolactate => (R)-Acetoin. (S)-2-Acetolactate <=> (R)-Acetoin + CO2 (R02948, EC 4.1.1.5). Catalysed by acetolactate decarboxylase: aldB (SPN034156_03110).

Compounds on the reference map, across all species:
Pyruvate; Acetyl-CoA; L-Glutamate; 2-Oxoglutarate; Acetate; Glyoxylate; Propanoyl-CoA; 2-Oxobutanoate; cis-Aconitate; Itaconate; Itaconyl-CoA; 4-Methylene-L-glutamate; (R)-Acetoin; (3S)-Citramalyl-CoA; 4-Methylene-L-glutamine; Mesaconate; 2-Methylmaleate; trans-Aconitate; (R)-2-Methylmalate; (S)-2-Methylmalate; 2-Hydroxyglutarate; Propanoyl phosphate; L-threo-3-Methylaspartate; (S)-2-Acetolactate; L-erythro-3-Methylmalyl-CoA; 2-Methylfumaryl-CoA; L-threo-3-Methylmalate; Methyloxaloacetate; D-threo-3-Methylmalate; D-erythro-3-Methylmalate; Parapyruvate; 4-Hydroxy-4-methylglutamate; 4-Methylene-2-oxoglutarate; 4-Methyl-L-glutamate; 2-Hydroxyparaconate

Related pathways:
  Glycolysis / Gluconeogenesis; Citrate cycle (TCA cycle); Alanine, aspartate and glutamate metabolism; Valine, leucine and isoleucine biosynthesis; Pyruvate metabolism; Propanoate metabolism; Nicotinate and nicotinamide metabolism
